D-galacturonate degradation I in Megasphaera sp. MJR8396C
Subsystem of 2775506928_genes (wtscott31/megasphaera-mjr8396c-gem), a genome-scale metabolic model of Megasphaera sp. MJR8396C. It holds 11 reactions and 8 genes.

1. D-glucuronate aldose-ketose-isomerase (rxn01080_c0), EC 5.3.1.12
   Glucuronate ⇌ D-Fructuronate  (cytosol)
   Genes: 2776381908

2. D-glucuronate aldose-ketose-isomerase (rxn15213_c0), EC 5.3.1.12
   beta-D-Glucuronic acid ⇌ D-Fructuronate  (cytosol)
   Genes: 2776381908

3. D-altronate hydro-lyase (2-dehydro-3-deoxy-D-gluconate-forming) (rxn01122_c0), EC 4.2.1.7
   D-Altronate → H2O + 2-keto-3-deoxygluconate  (cytosol)
   Genes: 2776381458 or 2776381906

4. ATP:2-dehydro-3-deoxy-D-gluconate 6-phosphotransferase (rxn01123_c0), EC 2.7.1.178, 2.7.1.45
   ATP + 2-keto-3-deoxygluconate → H+ + ADP + 2-Keto-3-deoxy-6-phosphogluconate  (cytosol)
   Genes: 2776381915

5. 2-dehydro-3-deoxy-D-gluconate-6-phosphate D-glyceraldehyde-3-phosphate-lyase (rxn03884_c0), EC 4.1.2.55, 4.1.2.14
   2-Keto-3-deoxy-6-phosphogluconate ⇌ Pyruvate + Glyceraldehyde3-phosphate  (cytosol)

6. 2-dehydro-3-deoxy-D-galactonate-6-phosphate D-glyceraldehyde-3-phosphate-lyase (pyruvate-forming) (rxn00783_c0), EC 4.1.2.55, 4.1.2.14
   2-Dehydro-3-deoxy-D-galactonate 6-phosphate ⇌ Pyruvate + Glyceraldehyde3-phosphate  (cytosol)

7. D-4-Hydroxy-2-oxoglutarate glyoxylate-lyase (rxn15044_c0), EC 4.1.1.112
   (2R)-2-hydroxy-4-oxopentanedioate ⇌ Pyruvate + Glyoxalate  (cytosol)
   Genes: 2776381754 or 2776382270 or 2776382307

8. ATP:2-dehydro-3-deoxy-D-gluconate 6-phosphotransferase (rxn15220_c0), EC 2.7.1.178, 2.7.1.45
   ATP + 2-keto-3-deoxygluconate → H+ + ADP + 2-Dehydro-3-deoxy-D-galactonate 6-phosphate  (cytosol)
   Genes: 2776381915

9. D-Galacturonate aldose-ketose-isomerase (rxn01457_c0), EC 5.3.1.12
   D-Galacturonate ⇌ D-Tagaturonate  (cytosol)
   Genes: 2776381908

10. D-Altronate:NAD+ 3-oxidoreductase (rxn01857_c0), EC 1.1.1.58
   NAD + D-Altronate ⇌ H+ + NADH + D-Tagaturonate  (cytosol)
   Genes: 2776381907

11. D-Galacturonate aldose-ketose-isomerase (rxn15293_c0), EC 5.3.1.12
   galacturonate ⇌ D-Tagaturonate  (cytosol)
   Genes: 2776381908

Genes: 2776381908, 2776381458, 2776381906, 2776381915, 2776381907, 2776381754, 2776382270, 2776382307